322159.8.PATRIC.KEGGprot.bhi (csbl/cdifficile_diet_interactions): Butanoate metabolism
Organism: an organism or community that the file does not name
5 reactions and 4 genes.
The model file names no subsystems; reactions are grouped by the subsystem or pathway that their identifiers have in BiGG, VMH, KEGG or MetaCyc, so a group may be only a fragment of its pathway.
Gene identifiers with a prefix, such as stc:str0924, appear to be sequence matches in KEGG and can belong to other species.

reaction | equation | compartment | EC | gene rule | PMID
rxn15383_c: (S)-2-Hydroxy-2-Methyl-3-Oxobutanoate Carboxy-Lyase | (2S)-2-hydroxy-2-methyl-3-oxobutanoate + H+ → CO2 + (-)-acetoin | cytosol | 4.1.1.5 | stc:str0924 | -
rxn15373_c: (R)-Acetoin:NAD+ oxidoreductase | NAD + (-)-acetoin ⇌ NADH + H+ + DTYL | cytosol | 1.1.1.303 | sgo:SGO_1096 or stn:STND_0880 or smb:smi_0567 | -
rxn01685_c: Acetoin:NAD+ oxidoreductase | ACTN + NAD ⇌ DTYL + NADH + H+ | cytosol | 1.1.1.-, 1.1.1.304, 1.1.1.5 | sgo:SGO_1096 or stn:STND_0880 or smb:smi_0567 | -
rxn01686_c: (S,S)-Butane-2,3-diol:NAD+ oxidoreductase | (S,S)-2,3-Butanediol + NAD ⇌ NADH + H+ + ACTN | cytosol | 1.1.1.76 | sgo:SGO_1096 or stn:STND_0880 or smb:smi_0567 | -
rxn02112_c: (R,R)-Butane-2,3-diol:NAD+ oxidoreductase | BDOH + NAD ⇌ NADH + H+ + ACTN | cytosol | 1.1.1.4 | sgo:SGO_1096 or stn:STND_0880 or smb:smi_0567 | -